beta-1,4-D-mannosyl-N-acetyl-D-glucosamine degradation in Brevundimonas naejangsanensis
Subsystem of Brevundimonas-naejangsanensis (paromita98/RECONSTRUCTION-OF-GENOME-SCALE-METABOLIC-MODEL), a genome-scale metabolic model of Brevundimonas naejangsanensis. It holds 3 reactions and 1 gene.

1. D-mannose-6-phosphate aldose-ketose-isomerase, EC 5.3.1.8
   D-mannose-6-phosphate <-> D-fructose-6-phosphate  (cytosol)
   Genes: NZ_CP032707_1_642190_641105

2. D-Mannose 6-phosphate 1,6-phosphomutase, EC 5.4.2.8, 2.7.5.7
   D-mannose-6-phosphate <-> D-Mannose1-phosphate  (cytosol)

3. D-mannose-6-phosphate aldose-ketose-isomerase, EC 5.3.1.8
   D-mannose-6-phosphate <-> 6-O-phosphonato-beta-D-fructofuranose  (cytosol)
   Genes: NZ_CP032707_1_642190_641105